Integrated stress response (ISR) signaling pathway - Microbulbifer sp. A4B17
KEGG pathway mii04156
Organism: Microbulbifer sp. A4B17 (Prokaryotes > Bacteria > other Gammaproteobacteria > Microbulbifer)
Projected from a reference pathway through KEGG orthologs, so not all of it need apply to this organism.
Class: Cellular Processes > Cell growth and death

[Genes]
* BTJ40_16490: molecular chaperone HtpG [K04079]
* BTJ40_02180: tRNA-Met [K14230]
* BTJ40_17310: tRNA-Met [K14230]
* BTJ40_17990: tRNA-Met [K14230]
* BTJ40_17995: tRNA-Met [K14230]
* BTJ40_18000: tRNA-Met [K14230]
* BTJ40_18430: molecular chaperone DnaK [K04043]
* groL (BTJ40_05555): chaperonin GroEL [K04077; EC 5.6.1.7]
